Exchange and demand reactions in Dehalobacter restrictus DSM 9455
Subsystem of KBase model GCF_000512895.1, a genome-scale metabolic model of Dehalobacter restrictus DSM 9455. It holds 47 reactions.

Boundary reactions, extracellular space, leaves the system: CO2; Vitamin B12r; ethanesulfonate; Glycine; L-Serine; Isethionate; methanesulfonate; D-Alanine; L-Isoleucine; Hg2+; L-Lactate; D-Serine; MOPS; Sulfoacetate; hexanesulfonate; butanesulfonate; Taurine; L-Leucine; Formate; L-Valine; L-Cysteate; Cd2+; Cbl; BIOT; PPi; Vitamin B12; Pb.

Boundary reactions, extracellular space, both ways: Fe2+; Co2+; Zn2+; Mg; Mn2+; Cl-; Molybdate; fe3; D-Glucose; NH3; Na+; Phosphate; Ca2+; K+; O2; H+; H2O; Cu2+; Sulfate.

Boundary reactions, cytosol, leaves the system: Biomass.